Biosynthesis of amino acids - Pectobacterium actinidiae
KEGG pathway pacb01230
Organism: Pectobacterium actinidiae (Prokaryotes > Bacteria > Enterobacteria > Pectobacterium)
The steps and any description are KEGG's general ones. This genome's genes are matched to them by orthology.
Class: Pathway map

Valine/isoleucine biosynthesis, pyruvate => valine / 2-oxobutanoate => isoleucine (module M00019, complete in this genome)
1) Pyruvate => (S)-2-Acetolactate. (S)-2-Acetolactate + CO2 <=> 2 Pyruvate (R00226, EC 2.2.1.6). Catalysed by acetolactate synthase I/II/III large subunit: ilvG (M9782_00860), alsS (M9782_05695), M9782_15435, ilvI (M9782_20385), ilvB (M9782_20475); acetolactate synthase I/III small subunit: ilvN (M9782_20380), ilvN (M9782_20480); acetolactate synthase II small subunit: ilvM (M9782_00855).
2) (S)-2-Acetolactate <=> 3-Hydroxy-3-methyl-2-oxobutanoic acid (R05071, EC 1.1.1.86). Catalysed by ketol-acid reductoisomerase: ilvC (M9782_00820).
3) 3-Hydroxy-3-methyl-2-oxobutanoic acid => (R)-2,3-Dihydroxy-3-methylbutanoate. (R)-2,3-Dihydroxy-3-methylbutanoate + NADP+ <=> 3-Hydroxy-3-methyl-2-oxobutanoic acid + NADPH + H+ (R04440, EC 1.1.1.86). Catalysed by ketol-acid reductoisomerase: ilvC.
Alternative to steps 2-3: (S)-2-Acetolactate => (R)-2,3-Dihydroxy-3-methylbutanoate. (R)-2,3-Dihydroxy-3-methylbutanoate + NADP+ <=> (S)-2-Acetolactate + NADPH + H+ (R04439, EC 1.1.1.86). Catalysed by ketol-acid reductoisomerase: ilvC.
4) (R)-2,3-Dihydroxy-3-methylbutanoate => 3-Methyl-2-oxobutanoic acid. (R)-2,3-Dihydroxy-3-methylbutanoate <=> 3-Methyl-2-oxobutanoic acid + H2O (R04441, EC 4.2.1.9). Catalysed by dihydroxy-acid dehydratase: ilvD (M9782_00845).
5) 3-Methyl-2-oxobutanoic acid <=> L-Valine. L-Valine + 2-Oxoglutarate <=> 3-Methyl-2-oxobutanoic acid + L-Glutamate (R01214, EC 2.6.1.42). Catalysed by branched-chain amino acid aminotransferase: M9782_00850, M9782_16200.
6) New starting compound: 2-Oxobutanoate => (S)-2-Aceto-2-hydroxybutanoate. Pyruvate + 2-Oxobutanoate <=> (S)-2-Aceto-2-hydroxybutanoate + CO2 (R08648, EC 2.2.1.6). Catalysed by acetolactate synthase I/II/III large subunit: ilvG, alsS, M9782_15435, ilvI, ilvB; acetolactate synthase I/III small subunit: ilvN; acetolactate synthase II small subunit: ilvM.
7) (S)-2-Aceto-2-hydroxybutanoate <=> (R)-3-Hydroxy-3-methyl-2-oxopentanoate (R05069, EC 1.1.1.86). Catalysed by ketol-acid reductoisomerase: ilvC.
8) (R)-3-Hydroxy-3-methyl-2-oxopentanoate => (R)-2,3-Dihydroxy-3-methylpentanoate. (R)-2,3-Dihydroxy-3-methylpentanoate + NADP+ <=> (R)-3-Hydroxy-3-methyl-2-oxopentanoate + NADPH + H+ (R05068, EC 1.1.1.86). Catalysed by ketol-acid reductoisomerase: ilvC.
9) (R)-2,3-Dihydroxy-3-methylpentanoate => (S)-3-Methyl-2-oxopentanoic acid. (R)-2,3-Dihydroxy-3-methylpentanoate <=> (S)-3-Methyl-2-oxopentanoic acid + H2O (R05070, EC 4.2.1.9). Catalysed by dihydroxy-acid dehydratase: ilvD.
10) (S)-3-Methyl-2-oxopentanoic acid <=> L-Isoleucine. L-Isoleucine + 2-Oxoglutarate <=> (S)-3-Methyl-2-oxopentanoic acid + L-Glutamate (R02199, EC 2.6.1.42). Catalysed by branched-chain amino acid aminotransferase: M9782_00850, M9782_16200.

Lysine biosynthesis, succinyl-DAP pathway, aspartate => lysine (module M00016, complete in this genome)
1) L-Aspartate => 4-Phospho-L-aspartate. ATP + L-Aspartate <=> ADP + 4-Phospho-L-aspartate (R00480, EC 2.7.2.4). Catalysed by aspartate kinase: lysC (M9782_21170); bifunctional aspartokinase / homoserine dehydrogenase 1: thrA (M9782_20695); bifunctional aspartokinase / homoserine dehydrogenase 2: M9782_00975.
2) 4-Phospho-L-aspartate => L-Aspartate 4-semialdehyde. L-Aspartate 4-semialdehyde + Orthophosphate + NADP+ <=> 4-Phospho-L-aspartate + NADPH + H+ (R02291, EC 1.2.1.11). Catalysed by aspartate-semialdehyde dehydrogenase: asd (M9782_00395).
3) L-Aspartate 4-semialdehyde => (2S,4S)-4-Hydroxy-2,3,4,5-tetrahydrodipicolinate. L-Aspartate 4-semialdehyde + Pyruvate <=> (2S,4S)-4-Hydroxy-2,3,4,5-tetrahydrodipicolinate + H2O (R10147, EC 4.3.3.7). Catalysed by 4-hydroxy-tetrahydrodipicolinate synthase: M9782_01935, dapA (M9782_08265), M9782_20050.
4) (2S,4S)-4-Hydroxy-2,3,4,5-tetrahydrodipicolinate => 2,3,4,5-Tetrahydrodipicolinate. 2,3,4,5-Tetrahydrodipicolinate + NAD+ + H2O <=> (2S,4S)-4-Hydroxy-2,3,4,5-tetrahydrodipicolinate + NADH + H+ (R04198, EC 1.17.1.8). Catalysed by 4-hydroxy-tetrahydrodipicolinate reductase: dapB (M9782_20600). Alternatively: 2,3,4,5-Tetrahydrodipicolinate + NADP+ + H2O <=> (2S,4S)-4-Hydroxy-2,3,4,5-tetrahydrodipicolinate + NADPH + H+ (R04199, EC 1.17.1.8). Catalysed by 4-hydroxy-tetrahydrodipicolinate reductase: dapB.
5) 2,3,4,5-Tetrahydrodipicolinate => N-Succinyl-2-L-amino-6-oxoheptanedioate. Succinyl-CoA + 2,3,4,5-Tetrahydrodipicolinate + H2O <=> CoA + N-Succinyl-2-L-amino-6-oxoheptanedioate (R04365, EC 2.3.1.117). Catalysed by 2,3,4,5-tetrahydropyridine-2,6-dicarboxylate N-succinyltransferase: dapD (M9782_07270).
6) N-Succinyl-2-L-amino-6-oxoheptanedioate => N-Succinyl-LL-2,6-diaminoheptanedioate. N-Succinyl-LL-2,6-diaminoheptanedioate + 2-Oxoglutarate <=> N-Succinyl-2-L-amino-6-oxoheptanedioate + L-Glutamate (R04475, EC 2.6.1.17). Catalysed by acetylornithine/N-succinyldiaminopimelate aminotransferase: M9782_21595.
7) N-Succinyl-LL-2,6-diaminoheptanedioate => LL-2,6-Diaminoheptanedioate. N-Succinyl-LL-2,6-diaminoheptanedioate + H2O <=> Succinate + LL-2,6-Diaminoheptanedioate (R02734, EC 3.5.1.18). Catalysed by succinyl-diaminopimelate desuccinylase: dapE (M9782_08405), M9782_16160.
8) LL-2,6-Diaminoheptanedioate <=> meso-2,6-Diaminoheptanedioate (R02735, EC 5.1.1.7). Catalysed by diaminopimelate epimerase: dapF (M9782_00580).
9) meso-2,6-Diaminoheptanedioate => L-Lysine. meso-2,6-Diaminoheptanedioate <=> L-Lysine + CO2 (R00451, EC 4.1.1.20). Catalysed by diaminopimelate decarboxylase: M9782_00075, lysA (M9782_19735).

Methionine biosynthesis, aspartate => homoserine => methionine (module M00017, complete in this genome)
1) L-Aspartate => 4-Phospho-L-aspartate. Reaction R00480 (lysC, thrA, M9782_00975), as in step 1 of module M00016.
2) 4-Phospho-L-aspartate => L-Aspartate 4-semialdehyde. Reaction R02291 (asd), as in step 2 of module M00016.
3) L-Aspartate 4-semialdehyde => L-Homoserine. L-Homoserine + NAD+ <=> L-Aspartate 4-semialdehyde + NADH + H+ (R01773, EC 1.1.1.3). Catalysed by bifunctional aspartokinase / homoserine dehydrogenase 1: thrA; bifunctional aspartokinase / homoserine dehydrogenase 2: M9782_00975. Alternatively: L-Homoserine + NADP+ <=> L-Aspartate 4-semialdehyde + NADPH + H+ (R01775, EC 1.1.1.3). Catalysed by bifunctional aspartokinase / homoserine dehydrogenase 1: thrA; bifunctional aspartokinase / homoserine dehydrogenase 2: M9782_00975.
4) L-Homoserine => O-Succinyl-L-homoserine. Succinyl-CoA + L-Homoserine <=> CoA + O-Succinyl-L-homoserine (R01777, EC 2.3.1.46). Catalysed by homoserine O-acetyltransferase/O-succinyltransferase: M9782_04250; homoserine O-succinyltransferase/O-acetyltransferase: metA (M9782_21220).
5) O-Succinyl-L-homoserine => L-Cystathionine. O-Succinyl-L-homoserine + L-Cysteine <=> L-Cystathionine + Succinate (R03260, EC 2.5.1.48). Catalysed by cystathionine gamma-synthase: metB (M9782_00980).
6) From the product of step 3: L-Homoserine => O-Phospho-L-homoserine. ATP + L-Homoserine <=> ADP + O-Phospho-L-homoserine (R01771, EC 2.7.1.39). Catalysed by homoserine kinase: thrB (M9782_20690).
7) O-Phospho-L-homoserine => L-Cystathionine. Reaction R13363. No gene is listed for this step.
8) L-Cystathionine => L-Homocysteine. L-Cystathionine + H2O <=> L-Homocysteine + Ammonia + Pyruvate (R01286, EC 4.4.1.13). Catalysed by cysteine-S-conjugate beta-lyase: metC (M9782_04075).
9) L-Homocysteine => L-Methionine. 5-Methyltetrahydrofolate + L-Homocysteine <=> Tetrahydrofolate + L-Methionine (R00946, EC 2.1.1.13). Catalysed by 5-methyltetrahydrofolate--homocysteine methyltransferase: metH (M9782_21195). Alternatively: 5-Methyltetrahydropteroyltri-L-glutamate + L-Homocysteine <=> Tetrahydropteroyltri-L-glutamate + L-Methionine (R04405, EC 2.1.1.14). Catalysed by 5-methyltetrahydropteroyltriglutamate--homocysteine methyltransferase: metE (M9782_03105), M9782_09885.

Histidine biosynthesis, PRPP => histidine (module M00026, complete in this genome)
1) 5-Phospho-alpha-D-ribose 1-diphosphate => 1-(5-Phospho-D-ribosyl)-ATP. 1-(5-Phospho-D-ribosyl)-ATP + Diphosphate <=> ATP + 5-Phospho-alpha-D-ribose 1-diphosphate (R01071, EC 2.4.2.17). Catalysed by ATP phosphoribosyltransferase: hisG (M9782_11255).
2) 1-(5-Phospho-D-ribosyl)-ATP => Phosphoribosyl-AMP. 1-(5-Phospho-D-ribosyl)-ATP + H2O <=> Phosphoribosyl-AMP + Diphosphate (R04035, EC 3.6.1.31). Catalysed by phosphoribosyl-AMP cyclohydrolase / phosphoribosyl-ATP pyrophosphohydrolase: hisIE (M9782_11220).
3) Phosphoribosyl-AMP => 5-(5-Phospho-D-ribosylaminoformimino)-1-(5-phosphoribosyl)-imidazole-4-carboxamide. Phosphoribosyl-AMP + H2O <=> 5-(5-Phospho-D-ribosylaminoformimino)-1-(5-phosphoribosyl)-imidazole-4-carboxamide (R04037, EC 3.5.4.19). Catalysed by phosphoribosyl-AMP cyclohydrolase / phosphoribosyl-ATP pyrophosphohydrolase: hisIE.
4) 5-(5-Phospho-D-ribosylaminoformimino)-1-(5-phosphoribosyl)-imidazole-4-carboxamide <=> N-(5'-Phospho-D-1'-ribulosylformimino)-5-amino-1-(5''-phospho-D-ribosyl)-4-imidazolecarboxamide (R04640, EC 5.3.1.16). Catalysed by phosphoribosylformimino-5-aminoimidazole carboxamide ribotide isomerase: hisA (M9782_11230).
5) N-(5'-Phospho-D-1'-ribulosylformimino)-5-amino-1-(5''-phospho-D-ribosyl)-4-imidazolecarboxamide => D-erythro-1-(Imidazol-4-yl)glycerol 3-phosphate. N-(5'-Phospho-D-1'-ribulosylformimino)-5-amino-1-(5''-phospho-D-ribosyl)-4-imidazolecarboxamide + L-Glutamine <=> D-erythro-1-(Imidazol-4-yl)glycerol 3-phosphate + 1-(5'-Phosphoribosyl)-5-amino-4-imidazolecarboxamide + L-Glutamate (R04558, EC 4.3.2.10). Catalysed by imidazole glycerol-phosphate synthase subunit HisF: hisF (M9782_11225); imidazole glycerol-phosphate synthase subunit HisH: hisH (M9782_11235).
6) D-erythro-1-(Imidazol-4-yl)glycerol 3-phosphate => 3-(Imidazol-4-yl)-2-oxopropyl phosphate. D-erythro-1-(Imidazol-4-yl)glycerol 3-phosphate <=> 3-(Imidazol-4-yl)-2-oxopropyl phosphate + H2O (R03457, EC 4.2.1.19). Catalysed by imidazoleglycerol-phosphate dehydratase / histidinol-phosphatase: hisB (M9782_11240).
7) 3-(Imidazol-4-yl)-2-oxopropyl phosphate => L-Histidinol phosphate. L-Histidinol phosphate + 2-Oxoglutarate <=> 3-(Imidazol-4-yl)-2-oxopropyl phosphate + L-Glutamate (R03243, EC 2.6.1.9). Catalysed by histidinol-phosphate aminotransferase: hisC (M9782_11245), M9782_12805.
8) L-Histidinol phosphate => L-Histidinol. L-Histidinol phosphate + H2O <=> L-Histidinol + Orthophosphate (R03013, EC 3.1.3.15). Catalysed by imidazoleglycerol-phosphate dehydratase / histidinol-phosphatase: hisB; histidinol-phosphatase: hisN (M9782_13140).
9) L-Histidinol => L-Histidinal. L-Histidinol + NAD+ <=> L-Histidinal + NADH + H+ (R03012, EC 1.1.1.23). Catalysed by histidinol dehydrogenase: hisD (M9782_11250).
10) L-Histidinal => L-Histidine. L-Histidinal + H2O + NAD+ <=> L-Histidine + NADH + H+ (R01163, EC 1.1.1.23). Catalysed by histidinol dehydrogenase: hisD.

Shikimate pathway, phosphoenolpyruvate + erythrose-4P => chorismate (module M00022, complete in this genome)
1) Phosphoenolpyruvate + D-Erythrose 4-phosphate => 2-Dehydro-3-deoxy-D-arabino-heptonate 7-phosphate. Phosphoenolpyruvate + D-Erythrose 4-phosphate + H2O <=> 2-Dehydro-3-deoxy-D-arabino-heptonate 7-phosphate + Orthophosphate (R01826, EC 2.5.1.54). Catalysed by 3-deoxy-7-phosphoheptulonate synthase: aroG (M9782_08885), M9782_14860, M9782_18340.
2) 2-Dehydro-3-deoxy-D-arabino-heptonate 7-phosphate => 3-Dehydroquinate. 2-Dehydro-3-deoxy-D-arabino-heptonate 7-phosphate <=> 3-Dehydroquinate + Orthophosphate (R03083, EC 4.2.3.4). Catalysed by 3-dehydroquinate synthase: aroB (M9782_21750).
3) 3-Dehydroquinate => 3-Dehydroshikimate. 3-Dehydroquinate <=> 3-Dehydroshikimate + H2O (R03084, EC 4.2.1.10). Catalysed by 3-dehydroquinate dehydratase II: aroQ (M9782_03580).
4) 3-Dehydroshikimate => Shikimate. Shikimate + NADP+ <=> 3-Dehydroshikimate + NADPH + H+ (R02413, EC 1.1.1.25). Catalysed by shikimate dehydrogenase: aroE (M9782_21255).
5) Shikimate => Shikimate 3-phosphate. ATP + Shikimate <=> ADP + Shikimate 3-phosphate (R02412, EC 2.7.1.71). Catalysed by shikimate kinase: aroL (M9782_07565), aroK (M9782_21755).
6) Shikimate 3-phosphate => 5-O-(1-Carboxyvinyl)-3-phosphoshikimate. Phosphoenolpyruvate + Shikimate 3-phosphate <=> Orthophosphate + 5-O-(1-Carboxyvinyl)-3-phosphoshikimate (R03460, EC 2.5.1.19). Catalysed by 3-phosphoshikimate 1-carboxyvinyltransferase: aroA (M9782_11200).
7) 5-O-(1-Carboxyvinyl)-3-phosphoshikimate => Chorismate. 5-O-(1-Carboxyvinyl)-3-phosphoshikimate <=> Chorismate + Orthophosphate (R01714, EC 4.2.3.5). Catalysed by chorismate synthase: aroC (M9782_16675).

Glycolysis, core module involving three-carbon compounds (module M00002, complete in this genome)
1) Glycerone phosphate <=> D-Glyceraldehyde 3-phosphate. D-Glyceraldehyde 3-phosphate <=> Glycerone phosphate (R01015, EC 5.3.1.1). Catalysed by triosephosphate isomerase (TIM): tpiA (M9782_01080), M9782_06385.
2) D-Glyceraldehyde 3-phosphate <=> 3-Phospho-D-glyceroyl phosphate. D-Glyceraldehyde 3-phosphate + Orthophosphate + NAD+ <=> 3-Phospho-D-glyceroyl phosphate + NADH + H+ (R01061, EC 1.2.1.12). Catalysed by glyceraldehyde 3-phosphate dehydrogenase (phosphorylating): gapA (M9782_12375).
3) 3-Phospho-D-glyceroyl phosphate <=> 3-Phospho-D-glycerate. ATP + 3-Phospho-D-glycerate <=> ADP + 3-Phospho-D-glyceroyl phosphate (R01512, EC 2.7.2.3). Catalysed by phosphoglycerate kinase: pgk (M9782_20795).
4) 3-Phospho-D-glycerate <=> 2-Phospho-D-glycerate. 2-Phospho-D-glycerate <=> 3-Phospho-D-glycerate (R01518, EC 5.4.2.11). Catalysed by 2,3-bisphosphoglycerate-dependent phosphoglycerate mutase: gpmA (M9782_08890); 2,3-bisphosphoglycerate-dependent phosphoglycerate mutase: gpmB (M9782_20720).
5) 2-Phospho-D-glycerate <=> Phosphoenolpyruvate. 2-Phospho-D-glycerate <=> Phosphoenolpyruvate + H2O (R00658, EC 4.2.1.11). Catalysed by enolase 1/2/3: eno (M9782_19320).
6) Phosphoenolpyruvate => Pyruvate. ATP + Pyruvate <=> ADP + Phosphoenolpyruvate (R00200, EC 2.7.1.40). Catalysed by pyruvate kinase: pyk (M9782_11700), pykF (M9782_14775).

Ornithine biosynthesis, glutamate => ornithine (module M00028, complete in this genome)
1) L-Glutamate => N-Acetyl-L-glutamate. Acetyl-CoA + L-Glutamate <=> CoA + N-Acetyl-L-glutamate (R00259, EC 2.3.1.1). Catalysed by amino-acid N-acetyltransferase: argA (M9782_07160).
2) N-Acetyl-L-glutamate => N-Acetyl-L-glutamate 5-phosphate. ATP + N-Acetyl-L-glutamate <=> ADP + N-Acetyl-L-glutamate 5-phosphate (R02649, EC 2.7.2.8). Catalysed by acetylglutamate kinase: argB (M9782_03165).
3) N-Acetyl-L-glutamate 5-phosphate => N-Acetyl-L-glutamate 5-semialdehyde. N-Acetyl-L-glutamate 5-semialdehyde + Orthophosphate + NADP+ <=> N-Acetyl-L-glutamate 5-phosphate + NADPH + H+ (R03443, EC 1.2.1.38). Catalysed by N-acetyl-gamma-glutamyl-phosphate reductase: argC (M9782_03160).
4) N-Acetyl-L-glutamate 5-semialdehyde => N-Acetylornithine. N-Acetylornithine + 2-Oxoglutarate <=> N-Acetyl-L-glutamate 5-semialdehyde + L-Glutamate (R02283, EC 2.6.1.11). Catalysed by acetylornithine/N-succinyldiaminopimelate aminotransferase: M9782_21595.
5) N-Acetylornithine => L-Ornithine. N-Acetylornithine + H2O <=> Acetate + L-Ornithine (R00669, EC 3.5.1.16). Catalysed by acetylornithine deacetylase: argE (M9782_03155).

Pentose phosphate pathway, non-oxidative phase, fructose-6P => ribose-5P (module M00007, complete in this genome)
1) D-Fructose 6-phosphate + D-Glyceraldehyde 3-phosphate <=> D-Erythrose 4-phosphate + D-Xylulose 5-phosphate (R01067, EC 2.2.1.1). Catalysed by transketolase: tkt (M9782_06360), tkt (M9782_20805).
2) D-Erythrose 4-phosphate + D-Fructose 6-phosphate <=> Sedoheptulose 7-phosphate + D-Glyceraldehyde 3-phosphate. Sedoheptulose 7-phosphate + D-Glyceraldehyde 3-phosphate <=> D-Erythrose 4-phosphate + D-Fructose 6-phosphate (R08575, EC 2.2.1.2). Catalysed by transaldolase: tal (M9782_06365), tal (M9782_20675).
3) Sedoheptulose 7-phosphate + D-Glyceraldehyde 3-phosphate <=> D-Ribose 5-phosphate + D-Xylulose 5-phosphate (R01641, EC 2.2.1.1). Catalysed by transketolase: tkt.
4) D-Xylulose 5-phosphate <=> D-Ribulose 5-phosphate. D-Ribulose 5-phosphate <=> D-Xylulose 5-phosphate (R01529, EC 5.1.3.1). Catalysed by ribulose-phosphate 3-epimerase: rpe (M9782_21735).
5) D-Ribulose 5-phosphate <=> D-Ribose 5-phosphate. D-Ribose 5-phosphate <=> D-Ribulose 5-phosphate (R01056, EC 5.3.1.6). Catalysed by ribose 5-phosphate isomerase A: rpiA (M9782_20765); ribose 5-phosphate isomerase B: rpiB (M9782_06370).

Serine biosynthesis, glycerate-3P => serine (module M00020, complete in this genome)
1) 3-Phospho-D-glycerate <=> 3-Phosphonooxypyruvate. 3-Phospho-D-glycerate + NAD+ <=> 3-Phosphonooxypyruvate + NADH + H+ (R01513, EC 1.1.1.95). Catalysed by D-3-phosphoglycerate dehydrogenase / 2-oxoglutarate reductase: M9782_16240, serA (M9782_20760).
2) 3-Phosphonooxypyruvate <=> O-Phospho-L-serine. O-Phospho-L-serine + 2-Oxoglutarate <=> 3-Phosphonooxypyruvate + L-Glutamate (R04173, EC 2.6.1.52). Catalysed by phosphoserine aminotransferase: serC (M9782_11195).
3) O-Phospho-L-serine => L-Serine. O-Phospho-L-serine + H2O <=> L-Serine + Orthophosphate (R00582, EC 3.1.3.3). Catalysed by phosphoserine phosphatase: serB (M9782_04830).

Phenylalanine biosynthesis, chorismate => phenylpyruvate => phenylalanine (module M00024, complete in this genome)
1) Chorismate <=> Prephenate (R01715, EC 5.4.99.5). Catalysed by chorismate mutase: aroQ (M9782_09200); chorismate mutase / prephenate dehydratase: pheA (M9782_18330); chorismate mutase / prephenate dehydrogenase: tyrA (M9782_18335).
2) Prephenate => Phenylpyruvate. Prephenate <=> Phenylpyruvate + H2O + CO2 (R01373, EC 4.2.1.51, 4.2.1.91). Catalysed by cyclohexadienyl dehydratase: M9782_19830; chorismate mutase / prephenate dehydratase: pheA.
3) Phenylpyruvate => L-Phenylalanine. L-Phenylalanine + 2-Oxoglutarate <=> Phenylpyruvate + L-Glutamate (R00694, EC 2.6.1.1, 2.6.1.57, 2.6.1.9). Catalysed by aspartate aminotransferase: M9782_11455; histidinol-phosphate aminotransferase: hisC, M9782_12805; aromatic-amino-acid transaminase: M9782_19850.

Tyrosine biosynthesis, chorismate => HPP => tyrosine (module M00025, complete in this genome)
1) Chorismate => Prephenate. Reaction R01715 (aroQ, pheA, tyrA), as in step 1 of module M00024.
2) Prephenate => 3-(4-Hydroxyphenyl)pyruvate. Prephenate + NAD+ <=> 3-(4-Hydroxyphenyl)pyruvate + CO2 + NADH + H+ (R01728, EC 1.3.1.12). Catalysed by chorismate mutase / prephenate dehydrogenase: tyrA.
3) 3-(4-Hydroxyphenyl)pyruvate => L-Tyrosine. L-Tyrosine + 2-Oxoglutarate <=> 3-(4-Hydroxyphenyl)pyruvate + L-Glutamate (R00734, EC 2.6.1.1, 2.6.1.57, 2.6.1.9). Catalysed by aspartate aminotransferase: M9782_11455; histidinol-phosphate aminotransferase: hisC, M9782_12805; aromatic-amino-acid transaminase: M9782_19850.

Citrate cycle, first carbon oxidation, oxaloacetate => 2-oxoglutarate (module M00010, complete in this genome)
1) Oxaloacetate + Acetyl-CoA => Citrate. Citrate + CoA <=> Acetyl-CoA + H2O + Oxaloacetate (R00351, EC 2.3.3.1). Catalysed by citrate synthase: M9782_00110, M9782_08750.
2) Citrate => Isocitrate. Citrate <=> cis-Aconitate + H2O (R01325, EC 4.2.1.3). Catalysed by aconitate hydratase: acnA (M9782_14375); aconitate hydratase 2 / 2-methylisocitrate dehydratase: acnB (M9782_20120). Then: Isocitrate <=> cis-Aconitate + H2O (R01900, EC 4.2.1.3). Catalysed by aconitate hydratase: acnA; aconitate hydratase 2 / 2-methylisocitrate dehydratase: acnB. Alternatively: Citrate <=> Isocitrate (R01324, EC 4.2.1.3). Catalysed by aconitate hydratase: acnA; aconitate hydratase 2 / 2-methylisocitrate dehydratase: acnB.
3) Isocitrate => 2-Oxoglutarate. Isocitrate + NADP+ <=> Oxalosuccinate + NADPH + H+ (R01899, EC 1.1.1.42). Catalysed by isocitrate dehydrogenase: icd (M9782_11880). Then: Oxalosuccinate <=> 2-Oxoglutarate + CO2 (R00268, EC 1.1.1.42). Catalysed by isocitrate dehydrogenase: icd. Alternatively: Isocitrate + NADP+ <=> 2-Oxoglutarate + CO2 + NADPH + H+ (R00267, EC 1.1.1.42). Catalysed by isocitrate dehydrogenase: icd.

Proline biosynthesis, glutamate => proline (module M00015, complete in this genome)
1) L-Glutamate => L-Glutamyl 5-phosphate. ATP + L-Glutamate <=> ADP + L-Glutamyl 5-phosphate (R00239, EC 2.7.2.11). Catalysed by glutamate 5-kinase: proB (M9782_18785).
2) L-Glutamyl 5-phosphate => L-Glutamate 5-semialdehyde. L-Glutamate 5-semialdehyde + Orthophosphate + NADP+ <=> L-Glutamyl 5-phosphate + NADPH + H+ (R03313, EC 1.2.1.41). Catalysed by glutamate-5-semialdehyde dehydrogenase: proA (M9782_18780).
3) L-Glutamate 5-semialdehyde => (S)-1-Pyrroline-5-carboxylate. L-Glutamate 5-semialdehyde <=> (S)-1-Pyrroline-5-carboxylate + H2O (R03314). Non-enzymatic.
4) (S)-1-Pyrroline-5-carboxylate => L-Proline. L-Proline + NADP+ <=> (S)-1-Pyrroline-5-carboxylate + NADPH + H+ (R01251, EC 1.5.1.2). Catalysed by pyrroline-5-carboxylate reductase: M9782_09725, proC (M9782_19635).

Arginine biosynthesis, ornithine => arginine (module M00844, complete in this genome)
1) Carbamoyl phosphate + L-Ornithine => L-Citrulline. Carbamoyl phosphate + L-Ornithine <=> Orthophosphate + L-Citrulline (R01398, EC 2.1.3.3). Catalysed by ornithine carbamoyltransferase: argF (M9782_04225).
2) L-Citrulline + L-Aspartate => N-(L-Arginino)succinate. ATP + L-Citrulline + L-Aspartate <=> AMP + Diphosphate + N-(L-Arginino)succinate (R01954, EC 6.3.4.5). Catalysed by argininosuccinate synthase: argG (M9782_02750), argG (M9782_07420).
3) N-(L-Arginino)succinate => L-Arginine + Fumarate. N-(L-Arginino)succinate <=> Fumarate + L-Arginine (R01086, EC 4.3.2.1). Catalysed by argininosuccinate lyase: argH (M9782_03170).

Cysteine biosynthesis, serine => cysteine (module M00021, complete in this genome)
1) L-Serine => O-Acetyl-L-serine. L-Serine + Acetyl-CoA <=> O-Acetyl-L-serine + CoA (R00586, EC 2.3.1.30). Catalysed by serine O-acetyltransferase: cysE (M9782_03070), M9782_04510.
2) O-Acetyl-L-serine + Hydrogen sulfide => L-Cysteine. O-Acetyl-L-serine + Hydrogen sulfide <=> L-Cysteine + Acetate (R00897, EC 2.5.1.47). Catalysed by cysteine synthase: cysK (M9782_06515), M9782_07415, M9782_07855.

Cysteine biosynthesis, homocysteine + serine => cysteine (module M00338, complete in this genome)
1) L-Serine + L-Homocysteine => L-Cystathionine. L-Serine + L-Homocysteine <=> L-Cystathionine + H2O (R01290, EC 4.2.1.22). Catalysed by cystathionine beta-synthase: M9782_00070, M9782_16215.
2) L-Cystathionine => L-Cysteine. L-Cystathionine + H2O <=> L-Cysteine + Ammonia + 2-Oxobutanoate (R01001, EC 4.4.1.1). Catalysed by cystathionine gamma-lyase: M9782_16220.

Tryptophan biosynthesis, chorismate => tryptophan (module M00023, partly present)
1) Chorismate => Anthranilate. Chorismate + Ammonia <=> Anthranilate + Pyruvate + H2O (R00985, EC 4.1.3.27). Catalysed by anthranilate synthase component I: M9782_12585. Alternatively: Chorismate + L-Glutamine <=> Anthranilate + Pyruvate + L-Glutamate (R00986, EC 4.1.3.27). Catalysed by anthranilate synthase component I: M9782_12585.
2) Anthranilate => N-(5-Phospho-D-ribosyl)anthranilate. Reaction R01073. No gene is listed for this step.
3) N-(5-Phospho-D-ribosyl)anthranilate <=> 1-(2-Carboxyphenylamino)-1-deoxy-D-ribulose 5-phosphate (R03509, EC 5.3.1.24). Catalysed by indole-3-glycerol phosphate synthase / phosphoribosylanthranilate isomerase: trpCF (M9782_12575).
4) 1-(2-Carboxyphenylamino)-1-deoxy-D-ribulose 5-phosphate => Indoleglycerol phosphate. 1-(2-Carboxyphenylamino)-1-deoxy-D-ribulose 5-phosphate <=> Indoleglycerol phosphate + CO2 + H2O (R03508, EC 4.1.1.48). Catalysed by indole-3-glycerol phosphate synthase / phosphoribosylanthranilate isomerase: trpCF.
5) Indoleglycerol phosphate => L-Tryptophan. L-Serine + Indoleglycerol phosphate <=> L-Tryptophan + D-Glyceraldehyde 3-phosphate + H2O (R02722, EC 4.2.1.20). Catalysed by tryptophan synthase alpha chain: trpA (M9782_12565); tryptophan synthase beta chain: trpB (M9782_12570).

Cysteine biosynthesis, methionine => cysteine (module M00609, partly present)
1) L-Methionine => S-Adenosyl-L-methionine. Orthophosphate + Diphosphate + S-Adenosyl-L-methionine <=> ATP + L-Methionine + H2O (R00177, EC 2.5.1.6). Catalysed by S-adenosylmethionine synthetase: metK (M9782_20830).
2) S-Adenosyl-L-methionine => S-Adenosyl-L-homocysteine. Reaction R10404. No gene is listed for this step.
3) S-Adenosyl-L-homocysteine => S-Ribosyl-L-homocysteine. S-Adenosyl-L-homocysteine + H2O <=> S-Ribosyl-L-homocysteine + Adenine (R00194, EC 3.2.2.9). Catalysed by adenosylhomocysteine nucleosidase: mtnN (M9782_18060).
4) S-Ribosyl-L-homocysteine => L-Homocysteine. S-Ribosyl-L-homocysteine <=> (S)-4,5-Dihydroxypentane-2,3-dione + L-Homocysteine (R01291, EC 4.4.1.21). Catalysed by S-ribosylhomocysteine lyase: luxS (M9782_18390).
5) L-Homocysteine => L-Cystathionine. Reaction R10305. No gene is listed for this step.
6) L-Cystathionine => L-Cysteine. Reaction R01001 (M9782_16220), as in step 2 of module M00338.

Isoleucine biosynthesis, pyruvate => 2-oxobutanoate (module M00535, partly present)
1) Pyruvate => (R)-2-Methylmalate. Reaction R07399. No gene is listed for this step.
2) (R)-2-Methylmalate => 2-Methylmaleate. (R)-2-Methylmalate <=> 2-Methylmaleate + H2O (R03896, EC 4.2.1.35). Catalysed by 3-isopropylmalate/(R)-2-methylmalate dehydratase large subunit: leuC (M9782_20405); 3-isopropylmalate/(R)-2-methylmalate dehydratase small subunit: leuD (M9782_20410).
3) 2-Methylmaleate => D-erythro-3-Methylmalate. 2-Methylmaleate + H2O <=> D-erythro-3-Methylmalate (R03898, EC 4.2.1.35). Catalysed by 3-isopropylmalate/(R)-2-methylmalate dehydratase large subunit: leuC; 3-isopropylmalate/(R)-2-methylmalate dehydratase small subunit: leuD.
4) D-erythro-3-Methylmalate => 2-Oxobutanoate. 2-Oxobutanoate + CO2 + NADH + H+ <=> D-erythro-3-Methylmalate + NAD+ (R00994, EC 1.1.1.85). Catalysed by 3-isopropylmalate dehydrogenase: leuB (M9782_20400).

Formaldehyde assimilation, ribulose monophosphate pathway (module M00345, partly present)
1) D-Ribulose 5-phosphate + Formaldehyde <=> D-arabino-Hex-3-ulose 6-phosphate. Reaction R05338. No gene is listed for this step.
2) D-arabino-Hex-3-ulose 6-phosphate <=> D-Fructose 6-phosphate. Reaction R05339. No gene is listed for this step.
3) D-Fructose 6-phosphate <=> D-Fructose 1,6-bisphosphate. ATP + D-Fructose 6-phosphate <=> ADP + D-Fructose 1,6-bisphosphate (R00756, EC 2.7.1.11). Catalysed by 6-phosphofructokinase 1: pfkA (M9782_01145), M9782_12335.
4) D-Fructose 1,6-bisphosphate <=> D-Glyceraldehyde 3-phosphate. D-Fructose 1,6-bisphosphate <=> Glycerone phosphate + D-Glyceraldehyde 3-phosphate (R01068, EC 4.1.2.13). Catalysed by fructose-bisphosphate aldolase, class II: M9782_03985, M9782_03990, fbaA (M9782_20790).

Further reactions
N-Acetyl-L-citrulline => L-Citrulline. N-Acetyl-L-citrulline + H2O <=> Acetate + L-Citrulline (R09107, EC 3.5.1.16). Catalysed by acetylornithine deacetylase: argE.
L-Threonine => 2-Oxobutanoate. L-Threonine <=> 2-Oxobutanoate + Ammonia (R00996, EC 4.3.1.19). Catalysed by threonine dehydratase: ilvA (M9782_00840).
L-Arginine => L-Ornithine + Urea. L-Arginine + H2O <=> L-Ornithine + Urea (R00551, EC 3.5.3.1). Catalysed by arginase: M9782_12850.
O-Phospho-L-homoserine => L-Threonine. O-Phospho-L-homoserine + H2O <=> L-Threonine + Orthophosphate (R01466, EC 4.2.3.1). Catalysed by threonine synthase: thrC (M9782_20685).
Prephenate => L-Arogenate. Oxaloacetate + L-Arogenate <=> L-Aspartate + Prephenate (R01731, EC 2.6.1.57). Catalysed by aromatic-amino-acid transaminase: M9782_19850.
L-Arogenate => L-Phenylalanine. L-Arogenate <=> L-Phenylalanine + H2O + CO2 (R00691, EC 4.2.1.51, 4.2.1.91). Catalysed by cyclohexadienyl dehydratase: M9782_19830; chorismate mutase / prephenate dehydratase: pheA.
D-Ribose 5-phosphate => 5-Phospho-alpha-D-ribose 1-diphosphate. ATP + D-Ribose 5-phosphate <=> AMP + 5-Phospho-alpha-D-ribose 1-diphosphate (R01049, EC 2.7.6.1). Catalysed by ribose-phosphate pyrophosphokinase: prs (M9782_13050).
L-Aspartate 4-semialdehyde => L-2,4-Diaminobutanoate. L-Glutamate + L-Aspartate 4-semialdehyde <=> 2-Oxoglutarate + L-2,4-Diaminobutanoate (R06977, EC 2.6.1.76). Catalysed by diaminobutyrate-2-oxoglutarate transaminase: M9782_12845.
3-Methyl-2-oxobutanoic acid => alpha-Isopropylmalate. alpha-Isopropylmalate + CoA <=> Acetyl-CoA + 3-Methyl-2-oxobutanoic acid + H2O (R01213, EC 2.3.3.13). Catalysed by 2-isopropylmalate synthase: M9782_14235, leuA (M9782_20395).
alpha-Isopropylmalate => (2R,3S)-3-Isopropylmalate. (2R,3S)-3-Isopropylmalate <=> alpha-Isopropylmalate (R10170, EC 4.2.1.33). Catalysed by 3-isopropylmalate/(R)-2-methylmalate dehydratase large subunit: leuC; 3-isopropylmalate/(R)-2-methylmalate dehydratase small subunit: leuD.
(2R,3S)-3-Isopropylmalate => 4-Methyl-2-oxopentanoate. (2R,3S)-3-Isopropylmalate + NAD+ <=> 4-Methyl-2-oxopentanoate + CO2 + NADH + H+ (R10052, EC 1.1.1.85). Catalysed by 3-isopropylmalate dehydrogenase: leuB.
L-Aspartate <=> Oxaloacetate. L-Aspartate + 2-Oxoglutarate <=> Oxaloacetate + L-Glutamate (R00355, EC 2.6.1.1). Catalysed by aspartate aminotransferase: M9782_11455.
L-Aspartate => L-Asparagine. ATP + L-Aspartate + Ammonia <=> AMP + Diphosphate + L-Asparagine (R00483, EC 6.3.1.1). Catalysed by aspartate--ammonia ligase: asnA (M9782_02265).
L-Aspartate => L-Asparagine. ATP + L-Aspartate + L-Glutamine + H2O <=> AMP + Diphosphate + L-Asparagine + L-Glutamate (R00578, EC 6.3.5.4). Catalysed by asparagine synthase (glutamine-hydrolysing): asnB (M9782_08595).
L-Glutamate => L-Glutamine. ATP + L-Glutamate + Ammonia <=> ADP + Orthophosphate + L-Glutamine (R00253, EC 6.3.1.2). Catalysed by glutamine synthetase: glnA (M9782_02415).
L-Glutamine => L-Glutamate. 2 L-Glutamate + NADP+ <=> L-Glutamine + 2-Oxoglutarate + NADPH + H+ (R00114, EC 1.4.1.13). Catalysed by glutamate synthase (NADPH) large chain: gltB (M9782_03840); glutamate synthase (NADPH) small chain: M9782_03835.
Glycine <=> L-Serine. 5,10-Methylenetetrahydrofolate + Glycine + H2O <=> Tetrahydrofolate + L-Serine (R00945, EC 2.1.2.1). Catalysed by glycine hydroxymethyltransferase: M9782_17755, M9782_21515.
L-Serine => Pyruvate. L-Serine <=> Pyruvate + Ammonia (R00220, EC 4.3.1.17, 4.3.1.19). Catalysed by L-serine dehydratase: sdaA (M9782_12165), M9782_17135; threonine dehydratase: ilvA.
2-Oxoglutarate <=> L-Glutamate. L-Alanine + 2-Oxoglutarate <=> Pyruvate + L-Glutamate (R00258, EC 2.6.1.2). Catalysed by alanine-synthesizing transaminase: M9782_16485.
(S)-1-Pyrroline-5-carboxylate => L-Proline. L-Proline + NAD+ <=> (S)-1-Pyrroline-5-carboxylate + NADH + H+ (R01248, EC 1.5.1.2). Catalysed by pyrroline-5-carboxylate reductase: M9782_09725, proC.
O-Phospho-L-serine => L-Cysteine. O-Phospho-L-serine + Hydrogen sulfide <=> L-Cysteine + Orthophosphate (R07274, EC 2.5.1.47). Catalysed by cysteine synthase: cysK, M9782_07415, M9782_07855.
O-Acetyl-L-serine => S-Sulfo-L-cysteine. O-Acetyl-L-serine + Thiosulfate <=> S-Sulfo-L-cysteine + Acetate (R03132, EC 2.5.1.144). Catalysed by S-sulfo-L-cysteine synthase (O-acetyl-L-serine-dependent): M9782_04515, cysM (M9782_06475).
L-Histidinol => L-Histidine. L-Histidinol + 2 NAD+ + H2O <=> L-Histidine + 2 NADH + 2 H+ (R01158, EC 1.1.1.23). Catalysed by histidinol dehydrogenase: hisD.
L-Leucine <=> 4-Methyl-2-oxopentanoate. L-Leucine + 2-Oxoglutarate <=> 4-Methyl-2-oxopentanoate + L-Glutamate (R01090, EC 2.6.1.42). Catalysed by branched-chain amino acid aminotransferase: M9782_00850, M9782_16200.

Modules complete in this genome
Valine/isoleucine biosynthesis, pyruvate => valine / 2-oxobutanoate => isoleucine (M00019)
Serine biosynthesis, glycerate-3P => serine (M00020)
Cysteine biosynthesis, serine => cysteine (M00021)
Shikimate pathway, phosphoenolpyruvate + erythrose-4P => chorismate (M00022)
Phenylalanine biosynthesis, chorismate => phenylpyruvate => phenylalanine (M00024)
Tyrosine biosynthesis, chorismate => HPP => tyrosine (M00025)
Histidine biosynthesis, PRPP => histidine (M00026)
Ornithine biosynthesis, glutamate => ornithine (M00028)
Cysteine biosynthesis, homocysteine + serine => cysteine (M00338)
Citrate cycle, first carbon oxidation, oxaloacetate => 2-oxoglutarate (M00010)
Glycolysis, core module involving three-carbon compounds (M00002)
PRPP biosynthesis, ribose-5P => PRPP (M00005)
Pentose phosphate pathway, non-oxidative phase, fructose-6P => ribose-5P (M00007)
Proline biosynthesis, glutamate => proline (M00015)
Lysine biosynthesis, succinyl-DAP pathway, aspartate => lysine (M00016)
Methionine biosynthesis, aspartate => homoserine => methionine (M00017)
Threonine biosynthesis, aspartate => homoserine => threonine (M00018)
Isoleucine biosynthesis, threonine => 2-oxobutanoate => isoleucine (M00570)
Leucine biosynthesis, 2-oxoisovalerate => 2-oxoisocaproate (M00432)
Arginine biosynthesis, ornithine => arginine (M00844)
